KBase model GCF_000022605.2: Porphyrin and chlorophyll metabolism
Organism: Blattabacterium sp. (Blattella germanica) str. Bge
17 reactions and 3 genes.
The model file names no subsystems; reactions are grouped by the subsystem or pathway that their identifiers have in BiGG, VMH, KEGG or MetaCyc, so a group may be only a fragment of its pathway.

- NAD + Precorrin 2 => NADH + 2 H+ + Sirohydrochlorin in the cytosol. S-Adenosyl-L-methionine:uroporphyrin-III C-methyltransferase (EC 1.3.1.76), no gene assigned.
- Sirohydrochlorin + Fe2+ => 2 H+ + Siroheme in the cytosol. S-Adenosyl-L-methionine:uroporphyrin-III C-methyltransferase (EC 4.99.1.4), no gene assigned.
- 3 O2 + 2 ProtoporphyrinogenIX => 6 H2O + 2 Protoporphyrin in the cytosol. Protoporphyrinogen-IX:oxygen oxidoreductase (EC 1.3.3.4), no gene assigned.
- Protoporphyrin + Fe2+ => Heme + 2 H+ in the cytosol. protoheme ferro-lyase (protoporphyrin-forming) (EC 4.99.1.1), no gene assigned.
- ATP + H+ + Cobinamide => Triphosphate + Adenosyl cobinamide in the cytosol. ATP:cobinamide Cobeta-adenosyltransferase (EC 2.5.1.17), no gene assigned.
- ATP + Adenosyl cobinamide => ADP + H+ + Adenosyl cobinamide phosphate in the cytosol. Adenosyl cobinamide kinase (EC 2.7.1.156), no gene assigned.
- GTP + Adenosyl cobinamide phosphate => PPi + H+ + Adenosylcobinamide-GDP in the cytosol. Adenosyl cobinamide phosphate guanyltransferase (EC 2.7.7.62), no gene assigned.
- alpha-Ribazole + Adenosylcobinamide-GDP => H+ + GMP + Calomide in the cytosol. Adenosylcobalamin 5'-phosphate synthase (EC 2.7.8.26), no gene assigned.
- Nicotinate ribonucleotide + Dimethylbenzimidazole => H+ + Niacin + alpha-Ribazole 5'-phosphate in the cytosol. Nicotinate-nucleotide:dimethylbenzimidazole phospho-D-ribosyltransferase (EC 2.4.2.21), no gene assigned.
- H2O + alpha-Ribazole 5'-phosphate => Phosphate + alpha-Ribazole in the cytosol. alpha-ribazole 5-phosphate phosphatase (EC 3.1.3.73), no gene assigned.
- H2O + 4 Porphobilinogen => 4 NH3 + Hydroxymethylbilane in the cytosol. porphobilinogen:(4-[2-carboxyethyl]-3-[carboxymethyl]pyrrol-2-yl)methyltransferase (hydrolysing) (EC 2.5.1.61, 4.3.1.8), encoded by BLBBGE_RS02820.
- Hydroxymethylbilane <=> H2O + UroporphyrinogenIII in the cytosol. Hydroxymethylbilane hydro-lyase(cyclizing) (EC 4.2.1.75), encoded by BLBBGE_RS02835.
- 4 H+ + UroporphyrinogenIII => 4 CO2 + CoproporphyrinogenIII in the cytosol. Uroporphyrinogen-III carboxy-lyase (EC 4.1.1.37), no gene assigned.
- ATP + L-Glutamate + tRNA-Glu => PPi + AMP + H+ + L-Glutamyl-tRNA-Glu in the cytosol. L-Glutamate:tRNA(Glu) ligase (AMP-forming) (EC 6.1.1.17, 6.1.1.24), encoded by BLBBGE_RS01650.
- NADPH + H+ + L-Glutamyl-tRNA-Glu => NADP + L-Glutamate1-semialdehyde + tRNA-Glu in the cytosol. L-glutamate-semialdehyde: NADP+ oxidoreductase(L-glutamyl-tRNA(Glu)-forming) (EC 1.2.1.70), no gene assigned.
- L-Glutamate1-semialdehyde => 5-Aminolevulinate in the cytosol. (S)-4-Amino-5-oxopentanoate 4,5-aminomutase (EC 5.4.3.8), no gene assigned.
- 2 5-Aminolevulinate => 2 H2O + H+ + Porphobilinogen in the cytosol. 5-aminolevulinate hydro-lyase (adding 5-aminolevulinate and cyclizing; porphobilinogen-forming) (EC 4.2.1.24), no gene assigned.